One subsystem of Path2Models BMID000000140719, a genome-scale metabolic model of Halothermothrix orenii (strain H 168 / OCM 544 / DSM 9562): 16 reactions and 31 genes.
The model assigns no subsystems; reactions are grouped by the KEGG pathway of their KEGG reaction, so a group may be only a fragment of its pathway. Arrows are two-way because the pipeline did not curate directions.

reaction | equation | compartment | EC | gene rule | PMID
ATP:butanoate 1-phosphotransferase | ATP + butyrate <=> butanoyl phosphate(2-) + ADP | intracellular | 2.7.2.7 | Hore_06760 or Hore_21870 or MetaCyc_GHB1_712_MONOMER or MetaCyc_GHB1_2263_MONOMER | -
butanoyl-CoA:phosphate butanoyltransferase | CoA + butanoyl phosphate(2-) <=> butanoyl-CoA + phosphate | intracellular | 2.3.1.19 | Hore_06740 or MetaCyc_GHB1_710_MONOMER | -
butanal:NAD+ oxidoreductase (CoA-acylating) | H(+) + NADH(2-) + butanoyl-CoA <=> butanal + CoA + NAD(+) | intracellular | 1.2.1.10, 1.2.1.57 | Hore_02110 | -
R03544 | H(+) + NADH(2-) + butanal <=> butan-1-ol + NAD(+) | intracellular | 1.1.1.- | Hore_20310 | -
R03545 | H(+) + butanal + NADPH <=> butan-1-ol + NADP(+) | intracellular | 1.1.1.- | Hore_20310 | -
Succinate-semialdehyde:NADP+ oxidoreductase | 2 H(+) + succinate(2-) + NADPH <=> 4-oxobutanoate + H2O + NADP(+) | intracellular | 1.2.1.16, 1.2.1.79 | - | -
4-aminobutanoate:2-oxoglutarate aminotransferase | 4-oxobutanoate + L-glutamate <=> 4-aminobutanoate + 2-oxoglutarate | intracellular | 2.6.1.19 | Hore_14780 or MetaCyc_GHB1_1534_MONOMER | -
4-aminobutyrate transaminase (pyruvate dependent) | 4-oxobutanoate + L-alanine zwitterion <=> 4-aminobutanoate + pyruvate | intracellular | 2.6.1.-, 2.6.1.96 | Hore_14780 | -
pyruvate:ferredoxin 2-oxidoreductase (CoA-acetylating) | H(+) + CO(2) + reduced ferredoxin + acetyl-CoA(4-) <=> CoA + oxidized ferredoxin + pyruvate | intracellular | 1.2.7.-, 1.2.7.1 | Hore_20710 or Hore_20720 or Hore_20730 or Hore_20740 or Hore_21030 or Hore_23170 or Hore_20820 or MetaCyc_GHB1_554_MONOMER or MetaCyc_GHB1_555_MONOMER or MetaCyc_GHB1_2137_MONOMER or MetaCyc_GHB1_2138_MONOMER or MetaCyc_GHB1_2139_MONOMER or MetaCyc_GHB1_2140_MONOMER | -
pyruvate:pyruvate acetaldehydetransferase (decarboxylating) | H(+) + 2 pyruvate <=> CO(2) + 2-acetyllactate | intracellular | 2.2.1.6, 4.1.3.18 | Hore_10830 or Hore_10840 or MetaCyc_GHB1_1128_MONOMER or MetaCyc_GHB1_1129_MONOMER | -
Glutaconyl-1-CoA carboxy-lyase | H(+) + trans-glutaconyl-CoA <=> CO(2) + crotonoyl-CoA(4-) | intracellular | 1.3.8.6, 4.1.1.70 | - | -
(S)-3-Hydroxybutanoyl-CoA hydro-lyase | H2O + crotonoyl-CoA(4-) <=> (S)-3-hydroxybutanoyl-CoA(4-) | intracellular | 4.2.1.-, 4.2.1.116, 4.2.1.17, 4.2.1.55 | - | -
Acetyl-CoA:formate C-acetyltransferase | CoA + pyruvate <=> acetyl-CoA(4-) + formate | intracellular | 1.97.1.4, 2.3.1.54 | Hore_23170 or Hore_20710 or Hore_20720 or Hore_20730 or Hore_20740 or Hore_21030 or MetaCyc_GHB1_2393_MONOMER | -
Butanoyl-CoA:acetate CoA-transferase | acetyl-CoA(4-) + butyrate <=> butanoyl-CoA + acetate | intracellular | 2.8.3.8 | MetaCyc_GHB1_1971_MONOMER | -
Succinate-semialdehyde:NAD+ oxidoreductase | 2 H(+) + NADH(2-) + succinate(2-) <=> 4-oxobutanoate + H2O + NAD(+) | intracellular | 1.2.1.16, 1.2.1.24 | - | -
R03937 | 4 H(+) + H2O + trans-glutaconyl-CoA <=> 3 H(+) + 2-Hydroxyglutaryl-CoA | intracellular | 4.2.1.- | MetaCyc_GHB1_1672_MONOMER or MetaCyc_GHB1_1673_MONOMER | -

Genes: Hore_20710, Hore_20720, Hore_20730, Hore_20740, Hore_21030, Hore_23170, Hore_20820, MetaCyc_GHB1_554_MONOMER, MetaCyc_GHB1_555_MONOMER, MetaCyc_GHB1_2137_MONOMER, MetaCyc_GHB1_2138_MONOMER, MetaCyc_GHB1_2139_MONOMER, MetaCyc_GHB1_2140_MONOMER, Hore_14780, MetaCyc_GHB1_1534_MONOMER, Hore_10830, Hore_10840, MetaCyc_GHB1_1128_MONOMER, MetaCyc_GHB1_1129_MONOMER, MetaCyc_GHB1_2393_MONOMER, Hore_06740, MetaCyc_GHB1_710_MONOMER, Hore_02110, Hore_20310, Hore_06760, Hore_21870, MetaCyc_GHB1_712_MONOMER, MetaCyc_GHB1_2263_MONOMER, MetaCyc_GHB1_1971_MONOMER, MetaCyc_GHB1_1672_MONOMER, MetaCyc_GHB1_1673_MONOMER

Subsystem: Butanoate metabolism